Cardiolipin Biosynthesis CL(18:4(6Z,9Z,12Z,15Z)/16:0/20:5(5Z,8Z,11Z,14Z,17Z)/16:0) (SMP0659719)

Organism: Rattus norvegicus
Category: Metabolite Pathway / Metabolic
Propagated by homology from SMP021918

Summary:
Cardiolipin (CL) is an important component of the inner mitochondrial membrane where it constitutes about 20% of the total lipid composition. It is essential for the optimal function of numerous enzymes that are involved in mitochondrial energy metabolism (Wikipedia). Cardiolipin biosynthesis occurs mainly in the mitochondria, but there also exists an alternative synthesis route for CDP-diacylglycerol that takes place in the endoplasmic reticulum. This second route may supplement this pathway. All membrane-localized enzymes are coloured dark green in the image. First, dihydroxyacetone phosphate (or glycerone phosphate) from glycolysis is used by the cytosolic enzyme glycerol-3-phosphate dehydrogenase [NAD(+)] to synthesize sn-glycerol 3-phosphate. Second, the mitochondrial outer membrane enzyme glycerol-3-phosphate acyltransferase esterifies an acyl-group to the sn-1 position of sn-glycerol 3-phosphate to form 1-acyl-sn-glycerol 3-phosphate (lysophosphatidic acid or LPA). Third, the enzyme 1-acyl-sn-glycerol-3-phosphate acyltransferase converts LPA into phosphatidic acid (PA or 1,2-diacyl-sn-glycerol 3-phosphate) by esterifying an acyl-group to the sn-2 position of the glycerol backbone. PA is then transferred to the inner mitochondrial membrane to continue cardiolipin synthesis. Fourth, magnesium-dependent phosphatidate cytidylyltransferase catalyzes the conversion of PA into CDP-diacylglycerol. Fifth, CDP-diacylglycerol--glycerol-3-phosphate 3-phosphatidyltransferase synthesizes phosphatidylglycerophosphate (PGP). Sixth, phosphatidylglycerophosphatase and protein-tyrosine phosphatase dephosphorylates PGP to form phosphatidylglycerol (PG). Last, cardiolipin synthase catalyzes the synthesis of cardiolipin by transferring a phosphatidyl group from a second CDP-diacylglycerol to PG. It requires a divalent metal cation cofactor.

References:
PMID 15057822, PMID 22673903, PMID 15489334, PMID 15632090